One subsystem of GCA_025148125.1 (dienerlab/2026_strain_course), a genome-scale metabolic model of an organism or community that the file does not name: 3 reactions and 4 genes.

1. O-acetyl-L-homoserine:methanethiol 3-amino-3-carboxypropyltransferase, EC 2.5.1.49
   MTTL + O-Acetyl-L-homoserine => H+ + L-Methionine + Acetate  (cytosol)
   Genes: CP102267_1_1259 or CP102267_1_3334 or CP102267_1_949

2. O-acetyl-L-homoserine:hydrogen sulfide S-(3-amino-3-carboxypropyl)transferase, EC 2.5.1.49
   O-Acetyl-L-homoserine + H2S => Acetate + Homocysteine  (cytosol)
   Genes: CP102267_1_1259 or CP102267_1_3334 or CP102267_1_949

3. O3-acetyl-L-serine:thiosulfate 2-amino-2-carboxyethyltransferase (reducing, L-cysteine-forming), EC 2.5.1.49
   O-Acetyl-L-serine + H2S2O3 + trdrd => H+ + Acetate + L-Cysteine + Sulfite + trdox  (cytosol)
   Genes: CP102267_1_1259 or CP102267_1_3334 or CP102267_1_3336 or CP102267_1_949

Subsystem: L-homocysteine biosynthesis